One subsystem of Path2Models BMID000000140537, a genome-scale metabolic model of Tropheryma whipplei (strain TW08/27): 1 reaction and 1 gene.
The model assigns no subsystems; reactions are grouped by the KEGG pathway of their KEGG reaction, so a group may be only a fragment of its pathway. Arrows are two-way because the pipeline did not curate directions.

1. R05440, EC 1.14.12.-
   H(+) + NADH(2-) + ethylbenzene + dioxygen <-> cis-1,2-dihydro-3-ethylcatechol + NAD(+)  (intracellular)
   Genes: TW_RS02325 [TW436]

Subsystem: Ethylbenzene degradation